Thiamine metabolism in Chamaesiphon minutus PCC 6605
Subsystem of Path2Models BMID000000142669, a genome-scale metabolic model of Chamaesiphon minutus PCC 6605. It holds 7 reactions and 8 genes.
The model assigns no subsystems; reactions are grouped by the KEGG pathway of their KEGG reaction, so a group may be only a fragment of its pathway. Arrows are two-way because the pipeline did not curate directions.

reaction | equation | compartment | EC | gene rule | PMID
MNXR17317_i: glycine oxidase | 2-iminoacetate <=> glycine | intracellular | 1.4.3.19 | Cha6605_5332 | -
MNXR48815_i: L-cysteine:[ThiI] sulfurtransferase | L-cysteine zwitterion + [Enzyme]-cysteine <=> L-alanine zwitterion + [Enzyme]-S-sulfanylcysteine | intracellular | 2.8.1.7 | Cha6605_0229 or Cha6605_3791 or Cha6605_5178 | -
MNXR15334_i: R03472 | 4-amino-5-hydroxymethyl-2-methylpyrimidine <=> 5-amino-1-(5-phosphonato-D-ribosyl)imidazol-3-ium | intracellular | - | Cha6605_3534 | -
MNXR55960_i: 2-methyl-4-amino-5-hydroxymethylpyrimidine-diphosphate:4-methyl-5-(2-phosphoethyl)-thiazole 2-methyl-4-aminopyridine-5-methenyltransferase | H(+) + 2-Methyl-4-amino-5-hydroxymethylpyrimidine diphosphate + 4-methyl-5-(2-phosphonatooxyethyl)thiazole(2-) <=> diphosphate(3-) + thiamine(1+) monophosphate(2-) | intracellular | 2.5.1.3 | Cha6605_2895 | -
MNXR55959_i: ATP:thiamin-phosphate phosphotransferase | ATP + thiamine(1+) monophosphate(2-) <=> ADP + Thiamine diphosphate | intracellular | 2.7.4.16 | Cha6605_5864 | -
MNXR55934_i: Thiamin diphosphate phosphohydrolase | H2O + Thiamine diphosphate <=> H(+) + thiamine(1+) monophosphate(2-) + phosphate | intracellular | 3.6.1.15 | Cha6605_5864 | -
MNXR1819_i: 1-Deoxy-D-xylulose-5-phosphate pyruvate-lyase (carboxylating) | H(+) + pyruvate + D-glyceraldehyde 3-phosphate <=> CO(2) + 1-deoxy-D-xylulose 5-phosphate(2-) | intracellular | 2.2.1.7 | Cha6605_0079 | -

Genes: Cha6605_5864, Cha6605_5332, Cha6605_0229, Cha6605_3791, Cha6605_5178, Cha6605_3534, Cha6605_2895, Cha6605_0079